Purine synthesis in Cutibacterium acnes HL036PA2
Subsystem of AGORA2 Cutibacterium acnes HL036PA2, a genome-scale metabolic model of Cutibacterium acnes HL036PA2, version 2.01. It holds 11 reactions and 12 genes.

1. adenylsuccinate lyase, EC 4.3.2.2
   N6-(1,2-Dicarboxyethyl)-AMP ⇌ AMP + Fumarate  (cytosol)
   Genes: (WP_002514433.1 or HMPREF9605_RS07260) or (HMPREF9605_RS07260 or WP_002514433.1)
   Rhea 16856; KEGG R01083; MetaNetX MNXR95493

2. adenylosuccinate lyase, EC 4.3.2.2
   (S)-2-[5-Amino-1-(5-phospho-D-ribosyl)imidazole-4-carboxamido]succinate ⇌ 5-Amino-1-(5-Phospho-D-ribosyl)imidazole-4-carboxamide + Fumarate  (cytosol)
   Genes: (HMPREF9605_RS07260 or WP_002514433.1) or (WP_002514433.1 or HMPREF9605_RS07260)
   MetaNetX MNXR95494

3. Phosphoribosylaminoimidazolecarboxamide Formyltransferase, EC 2.1.2.3
   10-Formyltetrahydrofolate + 5-Amino-1-(5-Phospho-D-ribosyl)imidazole-4-carboxamide ⇌ 5-Formamido-1-(5-phospho-D-ribosyl)imidazole-4-carboxamide + 5,6,7,8-Tetrahydrofolate  (cytosol)
   Genes: 765107.3.1273_12.peg
   Rhea 22195; KEGG R04560; MetaNetX MNXR95639

4. IMP Cyclohydrolase, EC 2.1.2.3, 3.5.4.10
   Water + IMP ⇌ 5-Formamido-1-(5-phospho-D-ribosyl)imidazole-4-carboxamide  (cytosol)
   Genes: 765107.3.1273_12.peg
   Rhea 18448; KEGG R01127; MetaNetX MNXR100783

5. Glutamine Phosphoribosyldiphosphate Amidotransferase, EC 2.4.2.14
   L-glutamine + Water + 5-Phospho-alpha-D-ribose 1-diphosphate → L-glutamate + Diphosphate + 5-Phospho-beta-D-ribosylamine  (cytosol)
   Genes: 765107.3.2383.peg
   Rhea 14908; KEGG R01072; MetaNetX MNXR100287

6. phosphoribosylglycinamide synthetase, EC 6.3.4.13
   ATP + Glycine + 5-Phospho-beta-D-ribosylamine → ADP + N1-(5-Phospho-D-ribosyl)glycinamide + proton + hydrogenphosphate  (cytosol)
   Genes: 765107.3.825.peg
   MetaNetX MNXR69784

7. phosphoribosylglycinamide formyltransferase, irreversible, EC 2.1.2.2
   10-Formyltetrahydrofolate + N1-(5-Phospho-D-ribosyl)glycinamide → N2-Formyl-N1-(5-phospho-D-ribosyl)glycinamide + proton + 5,6,7,8-Tetrahydrofolate  (cytosol)
   Genes: 765107.3.1274_3.peg
   MetaNetX MNXR2551

8. Phosphoribosylformylglycinamidine Synthase, EC 6.3.5.3
   ATP + N2-Formyl-N1-(5-phospho-D-ribosyl)glycinamide + L-glutamine + Water → ADP + 2-(Formamido)-N1-(5-phospho-D-ribosyl)acetamidine + L-glutamate + proton + hydrogenphosphate  (cytosol)
   Genes: 765107.3.2391_5.peg or 765107.3.831_6.peg
   MetaNetX MNXR103165

9. phosphoribosylaminoimidazole synthase, EC 6.3.3.1
   ATP + 2-(Formamido)-N1-(5-phospho-D-ribosyl)acetamidine → ADP + 5-amino-1-(5-phospho-D-ribosyl)imidazole + 2 proton + hydrogenphosphate  (cytosol)
   Genes: 765107.3.2382_8.peg
   MetaNetX MNXR103157

10. Phosphoribosylaminoimidazole carboxylase, EC 4.1.1.21
   5-amino-1-(5-phospho-D-ribosyl)imidazole + ATP + Bicarbonate → 5-amino-1-(5-phospho-D-ribosyl)imidazole-4-carboxylate + ADP + proton + hydrogenphosphate  (cytosol)
   Genes: 765107.3.1223_22.peg or 765107.3.1224_9.peg
   MetaNetX MNXR79878

11. phosphoribosylaminoimidazolesuccinocarboxamide synthase, EC 6.3.2.6
   5-amino-1-(5-phospho-D-ribosyl)imidazole-4-carboxylate + L-aspartate + ATP → (S)-2-[5-Amino-1-(5-phospho-D-ribosyl)imidazole-4-carboxamido]succinate + ADP + proton + hydrogenphosphate  (cytosol)
   Genes: 765107.3.830_10.peg
   MetaNetX MNXR103158